AGORA2 Enterococcus faecalis Merz96: Plant polysaccharide degradation
Organism: Enterococcus faecalis Merz96
5 reactions and 2 genes.

- Apigenin 7-O-beta-D-glucoside + UDP-apiose <-> Apigenin 7-O-[beta-D-apiosyl-(1->2)-beta-D-glucoside] + H+ + UDP in the cytosol. UDP-apiose:apigenin 7-O-beta-D-glucoside 2-O-beta-D-apiofuranosyltransferase, encoded by EFGG_RS09005.
- Digalacturonate + H2O <-> 2 D-Galacturonate in the cytosol. Digalacturonate hydrolase, encoded by EFGG_RS19090.
- 2 H2O + Kestose (2 fru, 1 glc inulin-type fructo-oligosaccharide) -> 2 D-Fructose + D-glucose in the extracellular space. Beta-2-1 fructan degradation, extracellular (EC 3.2.1.65), no gene assigned.
- 4 H2O + Kestopentaose (4 fru, 1 glc inulin-type fructo-oligosaccharide) -> 4 D-Fructose + D-glucose in the extracellular space. Beta-2-1 fructan degradation, extracellular (EC 3.2.1.65), no gene assigned.
- 3 H2O + Kestotetraose (3 fru, 1 glc inulin-type fructo-oligosaccharide) -> 3 D-Fructose + D-glucose in the extracellular space. Beta-2-1 fructan degradation, extracellular (EC 3.2.1.65), no gene assigned.